Genome-scale model of Yarrowia lipolytica W29 (yhong075-sketch/iyali26_gem): Synthesis and degradation of ketone bodies
Organism: Yarrowia lipolytica
5 reactions and 3 genes.

1. hydroxymethylglutaryl CoA synthase, EC 2.3.3.10
   H2O + acetyl-CoA + acetoacetyl-CoA => coenzyme A + 3-hydroxy-3-methylglutaryl-CoA  (cytoplasm)
   Genes: YALI1_F38116g [YALI1F38116g]

2. (R)-3-Hydroxybutanoate:NAD+ oxidoreductase, EC 1.1.1.30
   NAD + (R)-3-Hydroxybutanoate <=> NADH + acetoacetate  (cytoplasm)

3. hydroxymethylglutaryl CoA synthase, EC 2.3.3.10
   H2O + acetyl-CoA + acetoacetyl-CoA => coenzyme A + 3-hydroxy-3-methylglutaryl-CoA  (mitochondria)
   Genes: YALI1_F38116g [YALI1F38116g]

4. hydroxymethylglutaryl-CoA lyase, EC 4.1.3.4
   3-hydroxy-3-methylglutaryl-CoA => acetyl-CoA + acetoacetate + H+_p+1  (mitochondria)
   Genes: YALI1_B29483g [YALI1B29483g]

5. succinyl-CoA:acetoacetate CoA-transferase, EC 2.8.3.5
   succinyl-CoA + acetoacetate + H+_p+1 <=> acetoacetyl-CoA + succinate  (mitochondria)
   Genes: YALI1_F34029g [YALI1F34029g]